Cardiolipin Biosynthesis CL(i-14:0/15:0/17:0/a-17:0) (PW317797)

Organism: Mus musculus
Category: Metabolic
Propagated by homology from PW234747

Summary:
Cardiolipin (CL) is an important component of the inner mitochondrial membrane where it constitutes about 20% of the total lipid composition. It is essential for the optimal function of numerous enzymes that are involved in mitochondrial energy metabolism (Wikipedia). Cardiolipin biosynthesis occurs mainly in the mitochondria, but there also exists an alternative synthesis route for CDP-diacylglycerol that takes place in the endoplasmic reticulum. This second route may supplement this pathway. All membrane-localized enzymes are coloured dark green in the image. First, dihydroxyacetone phosphate (or glycerone phosphate) from glycolysis is used by the cytosolic enzyme glycerol-3-phosphate dehydrogenase [NAD(+)] to synthesize sn-glycerol 3-phosphate. Second, the mitochondrial outer membrane enzyme glycerol-3-phosphate acyltransferase esterifies an acyl-group to the sn-1 position of sn-glycerol 3-phosphate to form 1-acyl-sn-glycerol 3-phosphate (lysophosphatidic acid or LPA). Third, the enzyme 1-acyl-sn-glycerol-3-phosphate acyltransferase converts LPA into phosphatidic acid (PA or 1,2-diacyl-sn-glycerol 3-phosphate) by esterifying an acyl-group to the sn-2 position of the glycerol backbone. PA is then transferred to the inner mitochondrial membrane to continue cardiolipin synthesis. Fourth, magnesium-dependent phosphatidate cytidylyltransferase catalyzes the conversion of PA into CDP-diacylglycerol. Fifth, CDP-diacylglycerol--glycerol-3-phosphate 3-phosphatidyltransferase synthesizes phosphatidylglycerophosphate (PGP). Sixth, phosphatidylglycerophosphatase and protein-tyrosine phosphatase dephosphorylates PGP to form phosphatidylglycerol (PG). Last, cardiolipin synthase catalyzes the synthesis of cardiolipin by transferring a phosphatidyl group from a second CDP-diacylglycerol to PG. It requires a divalent metal cation cofactor.

Reactions among these elements:
1. Dihydroxyacetone phosphate + NADH => Glycerol 3-phosphate + NAD; catalyst: Glycerol-3-phosphate dehydrogenase [NAD(+)], cytoplasmic (Gpd1)
2. Isotetradecanoyl-CoA + Glycerol 3-phosphate => Coenzyme A + LysoPA(i-14:0/0:0); catalyst: Glycerol-3-phosphate acyltransferase

Proteins:
Glycerol-3-phosphate dehydrogenase [NAD(+)], cytoplasmic (Gpd1, P13707); Glycerol-3-phosphate dehydrogenase [NAD(+)], cytoplasmic (Gpd1, Q5DTS5); 1-Acyl-sn-glycerol-3-phosphate acyltransferase epsilon (Agpat5, Q9D1E8); 1-acyl-sn-glycerol-3-phosphate acyltransferase epsilon (Agpat5, Q8CGN6); Phosphatidate cytidylyltransferase 2 (Cds2, Q99L43); Phosphatidate cytidylyltransferase 2 (Cds2, Q6NSU1); CDP-diacylglycerol--glycerol-3-phosphate 3-phosphatidyltransferase, mitochondrial (Pgs1, Q8BHF7); CDP-diacylglycerol--glycerol-3-phosphate 3-phosphatidyltransferase, mitochondrial (Pgs1, Q8R4R7); Phosphatidylglycerophosphatase and protein-tyrosine phosphatase 1 (Ptpmt1, Q66GT5); Phosphatidylglycerophosphatase and protein-tyrosine phosphatase 1 (Ptpmt1, Q9D622); Glycerol-3-phosphate acyltransferase; Cardiolipin synthase

Genes in the diagram:
Gpam, Crls1

Metabolites:
Coenzyme A; Cytidine monophosphate; Cytidine triphosphate; Dihydroxyacetone phosphate; Glycerol 3-phosphate; Hydrogen Ion; Isotetradecanoyl-CoA; LysoPA(i-14:0/0:0); NAD; NADH; Pentadecanoyl-CoA; PG(16:0/16:0); Phosphate; Pyrophosphate; Water